Nitrogen cycle - Formosa sp. Hel1_33_131
KEGG pathway for01310
Organism: Formosa sp. Hel1_33_131 (Prokaryotes > Bacteria > Bacteroidota > Formosa)
Genes are placed on KEGG's reference pathway by orthology. The organism may not use every step.
Class: Pathway map

This map is essentially the same as map00910 Nitrogen metabolism, but an emphasis here is how chemical compounds are transformed as a biogeochemical cycle and how different microorganisms are involved in specific transformation processes represented by KEGG module M numbers. They include: nitrogen fixation of converting atmospheric nitrogen to ammonia by diazotrophs, such as Rhizobium and Klebsiella, nitrification or oxidation of ammonia to nitrite and nitrate by denitrifying bacteria, such as Nitrosospira, denitrification or reduction of nitrate ultimately to molecular nitrogen by denitrifying bacteria, such as Pseudomonas, dissimilatory nitrate reduction from nitrate to ammonia by many bacteria including Enterobacteria, and annamox or anaerobic ammonium oxidation for conversion of nitrite and ammonium ion directly to molecular nitrogen by certain Planctomycetota. In the nitrogen cycle, eukaryotes are involved only in the energy-consuming assimilatory nitrate reduction. More details of organism groups responsible for each transformation step can be viewed from Taxonomy mapping.

## Reactions
* Nitrite => Nitric oxide. Nitric oxide + H2O + Ferricytochrome c <=> Nitrite + Ferrocytochrome c + H+ (R00783, EC 1.7.2.1). Catalysed by nitrite reductase (NO-forming): FORMB_14760.
* Nitrite => Nitric oxide. Nitric oxide + H2O + Oxidized azurin <=> Nitrite + Reduced azurin + H+ (R00785, EC 1.7.2.1). Catalysed by nitrite reductase (NO-forming): FORMB_14760.
